Reactions with no subsystem in an organism or community that the file does not name
Subsystem of AA4 (Toepfer-Lab/C7-maize-syncom), a genome-scale metabolic model of an organism or community that the file does not name. It holds 14 reactions and 15 genes.

1. Acyl-CoA dehydrogenase (decanoyl-CoA), EC 1.3.99.3
   Decanoyl-CoA (n-C10:0CoA) + NAD+ → Trans-Dec-2-enoyl-CoA + H+ + NADH  (cytosol)
   Genes: WP_079231382.1

2. Acyl-CoA dehydrogenase (dodecanoyl-CoA)
   Dodecanoyl-CoA (n-C12:0CoA) + NAD+ → Trans-Dodec-2-enoyl-CoA + H+ + NADH  (cytosol)
   Genes: WP_079231382.1

3. Phosphoadenylyl selenate reductase  thioredoxin
   3'-Phosphoadenylylselenate + Reduced thioredoxin → 2 H+ + Adenosine 3',5'-bisphosphate + Selenite + Oxidized thioredoxin  (cytosol)
   Genes: WP_025204830.1

4. AMP deaminase
   AMP + H2O → IMP + Ammonia  (cytosol)
   Genes: WP_014171120.1

5. Catalase  periplasm
   2 Hydrogen peroxide → 2 H2O + O2  (periplasm)
   Genes: WP_079232012.1

6. Flavodoxin reductase (NADPH), EC 1.19.1.1
   Flavodoxin (oxidized) - obsolete + H+ + NADPH → Flavodoxin (reduced) - obsolete + NADP+  (cytosol)
   Genes: WP_008501067.1 or (WP_008501067.1 and WP_014172203.1) or (WP_014171513.1 and WP_014172203.1)

7. Fumarate reductase NADH
   Fumarate + H+ + NADH → NAD+ + Succinate  (cytosol)
   Genes: WP_014170755.1

8. Glutaredoxin reductase, EC 1.8.4.2
   Glutaredoxin (oxidized) + 2 Reduced glutathione → Glutaredoxin (reduced) + Oxidized glutathione  (cytosol)
   Genes: WP_003832760.1 or WP_014168078.1 or WP_014169305.1 or WP_020883865.1

9. Carboxylic acid dissociation
   H+ + Bicarbonate ⇌ Carbonic acid  (cytosol)
   Genes: none (spontaneous)

10. NADH peroxidase, EC 1.11.1.1
   Hydrogen peroxide + H+ + NADH → 2 H2O + NAD+  (cytosol)
   Genes: WP_008501015.1 and WP_079231283.1

11. PDC
   2-(alpha-Hydroxyethyl)thiamine diphosphate ⇌ Acetaldehyde + Thiamine diphosphate  (cytosol)

12. Biomass reaction
   0.000223 10-Formyltetrahydrofolate [cytosol] + 0.513689 L-Alanine [cytosol] + 0.000223 S-Adenosyl-L-methionine [cytosol] + 0.295792 L-Arginine [cytosol] + 0.241055 L-Asparagine [cytosol] + 0.241055 L-Aspartate [cytosol] + 54.1248 ATP [cytosol] + 0.005205 Calcium [cytosol] + 0.005205 Chloride [cytosol] + 0.000576 CoA [cytosol] + 0.0001 Co2+ [cytosol] + 0.133508 CTP [cytosol] + 0.000709 Copper [cytosol] + 0.09158 L-Cysteine [cytosol] + 0.026166 DATP [cytosol] + 0.027017 DCTP [cytosol] + 0.027017 DGTP [cytosol] + 0.026166 DTTP [cytosol] + 0.000223 FAD [cytosol] + 0.006715 Fe2+ [cytosol] + 0.007808 Iron (Fe3+) [cytosol] + 0.26316 L-Glutamine [cytosol] + 0.26316 L-Glutamate [cytosol] + 0.612638 Glycine [cytosol] + 0.215096 GTP [cytosol] + 48.6015 H2O [cytosol] + 0.094738 L-Histidine [cytosol] + 0.290529 L-Isoleucine [cytosol] + 0.195193 Potassium [cytosol] + 0.019456 KDO(2)-lipid IV(A) [periplasm] + 0.450531 L-Leucine [cytosol] + 0.343161 L-Lysine [cytosol] + 0.153686 L-Methionine [cytosol] + 0.008675 Magnesium [cytosol] + 0.000223 5,10-Methylenetetrahydrofolate [cytosol] + 0.000691 Manganese [cytosol] + 0.0001 Menaquinol 8 [cytosol] + 0.013894 Two disacharide linked murein units, pentapeptide crosslinked tetrapeptide (A2pm->D-ala) (middle of chain) [periplasm] + 0.001831 NAD+ [cytosol] + 0.000447 NADP+ [cytosol] + 0.017868 Phosphatidylethanolamine (dihexadecanoyl, n-C16:0) [cytosol] + 0.045946 Phosphatidylethanolamine (dihexadecanoyl, n-C16:0) [periplasm] + 0.054154 Phosphatidylethanolamine (dihexadec-9enoyl, n-C16:1) [cytosol] + 0.02106 Phosphatidylethanolamine (dihexadec-9enoyl, n-C16:1) [periplasm] + 0.185265 L-Phenylalanine [cytosol] + 0.000223 Protoheme [cytosol] + 0.221055 L-Proline [cytosol] + 0.000223 Pyridoxal 5'-phosphate [cytosol] + 0.000223 Riboflavin C17H20N4O6 [cytosol] + 0.215792 L-Serine [cytosol] + 0.000223 Siroheme [cytosol] + 0.004338 Sulfate [cytosol] + 0.000223 5,6,7,8-Tetrahydrofolate [cytosol] + 0.000223 Thiamine diphosphate [cytosol] + 0.253687 L-Threonine [cytosol] + 0.056843 L-Tryptophan [cytosol] + 0.137896 L-Tyrosine [cytosol] + 0.144104 UTP [cytosol] + 0.423162 L-Valine [cytosol] + 0.000341 Zinc [cytosol] → 53.95 ADP [cytosol] + 53.95 H+ [cytosol] + 53.9457 Phosphate [cytosol] + 0.773903 Diphosphate [cytosol]

13. L-phenylalanine oxidoreductase (decarboxylating)
   O2 + L-Phenylalanine → CO2 + H2O + 2 Phenylacetamide  (cytosol)

14. Phosphonate hydrogenase (periplasm)
   H2O + Phosphonate → Hydrogen + Phosphate  (periplasm)
   Genes: WP_079231365.1